One subsystem of Path2Models BMID000000142468, a genome-scale metabolic model of Escherichia coli P12b: 20 reactions and 26 genes.
The model assigns no subsystems; reactions are grouped by the KEGG pathway of their KEGG reaction, so a group may be only a fragment of its pathway. Arrows are two-way because the pipeline did not curate directions.

1. D-glycero-beta-D-manno-heptose-7-phosphate aldose-ketose-isomerase, EC 5.3.1.28
   sedoheptulose 7-phosphate(2-) ⇌ D-glycero-beta-D-manno-heptose 7-phosphate  (intracellular)
   Genes: P12B_c0211

2. ATP:D-glycero-beta-D-manno-heptose 7-phosphate 1-phosphotransferase, EC 2.7.1.167
   H(+) + D-glycero-beta-D-manno-heptose 1,7-bisphosphate + ADP ⇌ D-glycero-beta-D-manno-heptose 7-phosphate + ATP  (intracellular)
   Genes: P12B_c3148

3. D-glycero-beta-D-manno-heptose 1,7-bisphosphate 7-phosphohydrolase, EC 3.1.3.82
   D-glycero-beta-D-manno-heptose 1,7-bisphosphate + H2O ⇌ D-glycero-beta-D-manno-heptose 1-phosphate + phosphate  (intracellular)
   Genes: P12B_c0189 or MetaCyc_GI9X_189_MONOMER

4. ATP:D-glycero-beta-D-manno-heptose 1-phosphate adenylyltransferase, EC 2.7.7.70
   H(+) + D-glycero-beta-D-manno-heptose 1-phosphate + ATP ⇌ diphosphate(3-) + ADP-D-glycero-D-manno-heptose(2-)  (intracellular)
   Genes: P12B_c3148

5. ADP-D-glycero-D-manno-heptose 6-epimerase, EC 5.1.3.20
   ADP-D-glycero-D-manno-heptose(2-) ⇌ ADP-L-glycero-beta-D-manno-heptose  (intracellular)
   Genes: P12B_c3748 or MetaCyc_GI9X_3817_MONOMER

6. CTP:3-deoxy-D-manno-octulosonate cytidylyltransferase, EC 2.7.7.38
   H(+) + diphosphate(3-) + CMP-3-deoxy-D-manno-octulosonate ⇌ CTP(3-) + 3-deoxy-D-manno-octulosonate  (intracellular)
   Genes: P12B_c0904 or MetaCyc_GI9X_928_MONOMER

7. 3-Deoxy-D-manno-octulosonate-8-phosphate 8-phosphohydrolase, EC 3.1.3.45
   phosphate + 3-deoxy-D-manno-octulosonate ⇌ 8-phosphonato-3-deoxy-D-manno-oct-2-ulosonate(3-) + H2O  (intracellular)
   Genes: P12B_c3315 or MetaCyc_GI9X_3377_MONOMER

8. phosphoenolpyruvate:D-arabinose-5-phosphate C-(1-carboxyvinyl)transferase (phosphate-hydrolysing, 2-carboxy-2-oxoethyl-forming), EC 2.5.1.55, 4.1.2.16
   D-arabinose 5-phosphate + H2O + phosphoenolpyruvate ⇌ 8-phosphonato-3-deoxy-D-manno-oct-2-ulosonate(3-) + phosphate  (intracellular)
   Genes: P12B_c1920 or MetaCyc_GI9X_1958_MONOMER

9. R05075, EC 2.3.1.-
   holo-[acyl-carrier protein] + Kdo2-lipid A(6-) ⇌ (KDO)2-(lauroyl)-lipid IVA + myristoyl-[acyl-carrier protein]  (intracellular)
   Genes: P12B_c1230

10. R05146, EC 2.3.1.-
   (KDO)2-(lauroyl)-lipid IVA + holo-[acyl-carrier protein] ⇌ a dodecanoyl-[acp] + (KDO)2-lipid IVA  (intracellular)
   Genes: P12B_c2054

11. CMP-3-deoxy-D-manno-oct-2-ulosonate:(KDO)-lipid IVA 3-deoxy-D-manno-oct-2-ulosonate transferase, EC 2.4.99.13
   H(+) + CMP + (KDO)2-lipid IVA ⇌ (KDO)-lipid IVA + CMP-3-deoxy-D-manno-octulosonate  (intracellular)
   Genes: P12B_c3761 or MetaCyc_GI9X_3830_MONOMER

12. CMP-3-deoxy-D-manno-oct-2-ulosonate:lipid IVA 3-deoxy-D-manno-oct-2-ulosonate transferase, EC 2.4.99.12
   H(+) + (KDO)-lipid IVA + CMP ⇌ lipid IVA(4-) + CMP-3-deoxy-D-manno-octulosonate  (intracellular)
   Genes: P12B_c3761 or MetaCyc_GI9X_3830_MONOMER

13. ATP:2,3,2',3'-tetrakis(3-hydroxytetradecanoyl)-D-glucosaminyl-beta-D-1,6-glucosaminyl-alpha-phosphate 4-O'-phosphotransferase, EC 2.7.1.130
   H(+) + lipid IVA(4-) + ADP ⇌ lipid A disaccharide + ATP  (intracellular)
   Genes: P12B_c0902 or MetaCyc_GI9X_926_MONOMER

14. UDP-2,3-bis(3-hydroxytetradecanoyl)glucosamine:2,3-bis-(3-hydroxytetradecanoyl)-alpha-D-glucosaminyl-1-phosphate 2,3-bis(3-hydroxytetradecanoyl)-glucosaminyltransferase, EC 2.4.1.182
   H(+) + lipid A disaccharide + UDP ⇌ UDP-2,3-bis(3-hydroxytetradecanoyl)-D-glucosamine(2-) + lipid X(2-)  (intracellular)
   Genes: P12B_c0170 or MetaCyc_GI9X_170_MONOMER

15. UDP-2,3-bis[(3R)-3-hydroxymyristoyl]-alpha-D-glucosamine 2,3-bis[(3R)-3-hydroxymyristoyl]-beta-D-glucosaminyl 1-phosphate phosphohydrolase, EC 3.6.1.54
   2 H(+) + lipid X(2-) + UMP(2-) ⇌ UDP-2,3-bis(3-hydroxytetradecanoyl)-D-glucosamine(2-) + H2O  (intracellular)
   Genes: P12B_c0538 or MetaCyc_GI9X_546_MONOMER

16. (3R)-3-hydroxymyristoyl-[acyl-carrier protein]:UDP-3-O-[(3R)-3-hydroxymyristoyl]-alpha-D-glucosamine N-acetyltransferase, EC 2.3.1.191
   UDP-2,3-bis(3-hydroxytetradecanoyl)-D-glucosamine(2-) + holo-[acyl-carrier protein] ⇌ (3R)-3-Hydroxytetradecanoyl-[acyl-carrier protein] + UDP-3-O-[(3R)-3-hydroxytetradecanoyl]-D-glucosamine(1-)  (intracellular)
   Genes: P12B_c0167

17. (R)-3-Hydroxytetradecanoly-[acyl-carrier-protein]:UDP-N-acetyl-glucosamine 3-O-(3-hydroxytetradecanoyl)transferase, EC 2.3.1.129
   UDP-3-O-[(3R)-3-hydroxytetradecanoyl]-N-acetyl-alpha-D-glucosamine + holo-[acyl-carrier protein] ⇌ (3R)-3-Hydroxytetradecanoyl-[acyl-carrier protein] + UDP-N-acetyl-alpha-D-glucosamine(2-)  (intracellular)
   Genes: P12B_c0169

18. UDP-3-O-[(3R)-3-hydroxymyristoyl]-N-acetylglucosamine amidohydrolase, EC 3.5.1.108
   H2O + UDP-3-O-[(3R)-3-hydroxytetradecanoyl]-N-acetyl-alpha-D-glucosamine ⇌ UDP-3-O-[(3R)-3-hydroxytetradecanoyl]-D-glucosamine(1-) + acetate  (intracellular)
   Genes: P12B_c0088 or MetaCyc_GI9X_88_MONOMER

19. D-glycero-alpha-D-manno-heptose 1,7-bisphosphate 7-phosphohydrolase, EC 3.1.3.83
   H2O + D-glycero-alpha-D-manno-heptose 1,7-bisphosphate ⇌ D-glycero-alpha-D-manno-heptose 1-phosphate + phosphate  (intracellular)
   Genes: P12B_c0189

20. D-glycero-alpha-D-manno-heptose 7-phosphate aldose-ketose-isomerase, EC 5.3.1.28
   sedoheptulose 7-phosphate(2-) ⇌ D-glycero-alpha-D-manno-heptose 7-phosphate  (intracellular)
   Genes: P12B_c0211

Subsystem: Lipopolysaccharide biosynthesis